Glutathione Metabolism in an organism or community that the file does not name
Subsystem of iMK_draft06 (jdtibochab/sensitivityAnalysis), a genome-scale metabolic model of an organism or community that the file does not name. It holds 3 reactions and 9 genes.
The model file names no subsystems; reactions are grouped by the subsystem or pathway that their identifiers have in BiGG, VMH, KEGG or MetaCyc, so a group may be only a fragment of its pathway.

1. Alanyl aminopeptidase (cys-gly) (e), EC 3.4.11.1, 3.4.11.2, 3.4.11.23
   H2O + Cys Gly → L-Cysteine + Glycine  (extracellular space)
   Genes: CylT004631-RA or CylT007516-RA or CylT013387-RA or CylT022915-RA

2. Glutathione peroxidase, EC 1.11.1.9
   2 Reduced glutathione + Hydrogen peroxide ⇌ 2 H2O + Oxidized glutathione  (extracellular space)
   Genes: CylT008366-RA or CylT010645-RA or CylT021660-RA or CylT025948-RA or CylT028338-RA

3. Glutathione peroxidase  mitochondria, EC 1.11.1.9
   Hydrogen peroxide + 2 Reduced glutathione ⇌ 2 H2O + Oxidized glutathione  (mitochondria)
   Genes: CylT008366-RA or CylT010645-RA or CylT021660-RA or CylT025948-RA or CylT028338-RA

Genes: CylT004631-RA, CylT007516-RA, CylT013387-RA, CylT022915-RA, CylT008366-RA, CylT010645-RA, CylT021660-RA, CylT025948-RA, CylT028338-RA